Protein export - Shewanella sp. YLB-09
KEGG pathway shey03060
Organism: Shewanella sp. YLB-09 (Prokaryotes > Bacteria > other Gammaproteobacteria > Shewanella)
The steps and any description are KEGG's general ones. This genome's genes are matched to them by orthology.
Only part of this genome's gene assignments is listed here.
Class: Genetic Information Processing > Folding, sorting and degradation

[Genes]
ffs (FS418_09315): signal recognition particle 4.5S RNA [K01983]
secE (FS418_25745): preprotein translocase subunit SecE [K03073]
secG (FS418_20310): preprotein translocase subunit SecG [K03075]
secY (FS418_25580): preprotein translocase subunit SecY [K03076]
yajC (FS418_16850): preprotein translocase subunit YajC [K03210]
